One subsystem of SRR9219953.asm1 (Gibbons-Lab/2021_microbiome_course_data), a genome-scale metabolic model of an organism or community that the file does not name: 16 reactions and 24 genes.
The model file names no subsystems; reactions are grouped by the subsystem or pathway that their identifiers have in BiGG, VMH, KEGG or MetaCyc, so a group may be only a fragment of its pathway.

reaction | equation | compartment | EC | gene rule | PMID
Alcohol dehydrogenase (butanol) NADP depnedent | Butanol + NADP+ -> Butanal + H+ + NADPH | cytosol | 1.1.1.-, 1.1.1.1, 1.1.1.188, 1.1.1.2, 1.1.1.21 | k141_95_253 | -
Butanol synthase | Butanal + H+ + NADH <-> 1-Butanol + NAD+ | cytosol | 1.1.1.- | k141_112_81 or k141_59_129 or k141_74_18 or k141_84_227 or k141_95_1018 or k141_95_253 or k141_95_885 | -
Butanol synthase (NADPH) | Butanal + H+ + NADPH -> 1-Butanol + NADP+ | cytosol | 1.1.1.-, 1.1.1.1, 1.1.1.188, 1.1.1.2, 1.1.1.21 | k141_79_170 or k141_95_253 | -
3-HYDROXYBUTYRATE-DEHYDROGENASE-RXN | (R)-3-Hydroxybutanoate + NAD+ <-> Acetoacetate + H+ + NADH | cytosol | 1.1.1.30 | k141_53_56 or k141_95_1017 | -
BNOCA | Butanoyl-CoA + H+ + NADPH -> Butanal + CoA + NADP+ | cytosol | - | k141_95_253 | -
Butyryl-coA reductase (NADH) | Butanoyl-CoA + H+ + NADH -> Butanal + CoA + NAD+ | cytosol | 1.2.1.10, 1.2.1.57, 1.2.1.87 | k141_95_253 | -
R R  butanediol dehydrogenase | R R 2 3 Butanediol + NAD+ <-> R Acetoin + H+ + NADH | cytosol | 1.1.1.4 | k141_112_276 or k141_112_40 or k141_18_39 or k141_74_16 or k141_79_144 | -
Acetoin dehydrogenase | R Acetoin + NAD+ -> Diacetyl + H+ + NADH | cytosol | 1.1.1.303 | k141_112_81 or k141_95_1017 | -
ACTD_1 | Diacetyl + NADH + H+ -> R Acetoin + NAD+ | cytosol | - | k141_95_477 | -
Acetoin dehydrogenase | R Acetoin + NADP+ -> Diacetyl + H+ + NADPH | cytosol | - | k141_112_81 or k141_95_1017 | -
SAOR | Diacetyl + NADH + H+ -> S-acetoin + NAD+ | cytosol | - | k141_95_477 | -
AAAN | Acetaldehyde + Acetyl-CoA + H+ + NADH <-> S-acetoin + CoA + NAD+ | cytosol | - | k141_45_8 | -
HCO3 equilibration reaction | CO2 + H2O <-> H+ + Bicarbonate | cytosol | 4.2.1.1 | k141_18_212 or k141_95_292 (can also be spontaneous) | -
HMGL_2 | Hydroxymethylglutaryl CoA -> Acetoacetate + Acetyl-CoA | cytosol | - | k141_18_117 or k141_19_5 or k141_46_31 or k141_59_98 | -
Phosphate butyryltransferase | Butanoyl-CoA + Phosphate <-> Butanoyl phosphate + CoA | cytosol | 2.3.1.19 | k141_46_63 | -
VACOAI_2 | 4 H+ + Vinylacetyl-CoA <-> Crotonyl-CoA | cytosol | - | - | -

Subsystem: Butanoate metabolism